Dioxin degradation in Corynebacterium aurimucosum (strain ATCC 700975 / DSM 44827 / CN-1)
Subsystem of Path2Models BMID000000141198, a genome-scale metabolic model of Corynebacterium aurimucosum (strain ATCC 700975 / DSM 44827 / CN-1). It holds 2 reactions and 3 genes.
The model assigns no subsystems; reactions are grouped by the KEGG pathway of their KEGG reaction, so a group may be only a fragment of its pathway. Arrows are two-way because the pipeline did not curate directions.

1. acetaldehyde:NAD+ oxidoreductase (CoA-acetylating) (MNXR353_i), EC 1.2.1.10
   H(+) + NADH(2-) + acetyl-CoA(4-) ⇌ CoA + acetaldehyde + NAD(+)  (intracellular)
   Genes: MetaCyc_GMCS_2270_MONOMER or MetaCyc_GMCS_1544_MONOMER
   KEGG R00228

2. 4-Oxalocrotonate carboxy-lyase (MNXR59375_i), EC 4.1.1.77
   H(+) + (3E)-2-oxohex-3-enedioate ⇌ CO(2) + 2-Hydroxy-2,4-pentadienoate  (intracellular)
   Genes: MetaCyc_GMCS_2276_MONOMER
   KEGG R02602

Genes: MetaCyc_GMCS_2270_MONOMER, MetaCyc_GMCS_1544_MONOMER, MetaCyc_GMCS_2276_MONOMER